# Glycerophospholipid metabolism - Chlamydia psittaci 01DC12
KEGG pathway cpsd00564
Organism: Chlamydia psittaci 01DC12 (Prokaryotes > Bacteria > Chlamydiota > Chlamydia)
Genes are placed on KEGG's reference pathway by orthology. The organism may not use every step.
Class: Metabolism > Lipid metabolism

## Phosphatidylethanolamine (PE) biosynthesis, PA => PS => PE (module M00093, complete in this genome)
1. Phosphatidate => CDP-diacylglycerol. CTP + Phosphatidate <=> Diphosphate + CDP-diacylglycerol (R01799, EC 2.7.7.41). Catalysed by phosphatidate cytidylyltransferase: BN356_1831.
2. CDP-diacylglycerol => Phosphatidylserine. CDP-diacylglycerol + L-Serine <=> CMP + Phosphatidylserine (R01800, EC 2.7.8.8). Catalysed by CDP-diacylglycerol---serine O-phosphatidyltransferase: BN356_7701.
3. Phosphatidylserine => Phosphatidylethanolamine. Phosphatidylserine <=> Phosphatidylethanolamine + CO2 (R02055, EC 4.1.1.65). Catalysed by phosphatidylserine decarboxylase: BN356_9171.

## Further reactions
* sn-Glycerol 3-phosphate <=> Glycerone phosphate. sn-Glycerol 3-phosphate + NAD+ <=> Glycerone phosphate + NADH + H+ (R00842, EC 1.1.1.94). Catalysed by glycerol-3-phosphate dehydrogenase (NAD(P)+): BN356_9011.
* 1-Acyl-sn-glycerol 3-phosphate => Phosphatidate. Phosphatidate + CoA <=> 1-Acyl-sn-glycerol 3-phosphate + Acyl-CoA (R02241, EC 2.3.1.51). Catalysed by 1-acyl-sn-glycerol-3-phosphate acyltransferase: BN356_1811, BN356_8321.
* sn-Glycerol 3-phosphate <=> Glycerone phosphate. sn-Glycerol 3-phosphate + NADP+ <=> Glycerone phosphate + NADPH + H+ (R00844, EC 1.1.1.94). Catalysed by glycerol-3-phosphate dehydrogenase (NAD(P)+): BN356_9011.
* sn-Glycerol 3-phosphate => 1-Acyl-sn-glycerol 3-phosphate. sn-Glycerol 3-phosphate + Acyl-CoA <=> 1-Acyl-sn-glycerol 3-phosphate + CoA (R00851, EC 2.3.1.15). Catalysed by glycerol-3-phosphate O-acyltransferase: BN356_7991.
* CDP-diacylglycerol => Phosphatidylglycerophosphate. CDP-diacylglycerol + sn-Glycerol 3-phosphate <=> CMP + Phosphatidylglycerophosphate (R01801, EC 2.7.8.5). Catalysed by CDP-diacylglycerol---glycerol-3-phosphate 3-phosphatidyltransferase: BN356_1321, BN356_8101.

## Modules complete in this genome
* Phosphatidylethanolamine (PE) biosynthesis, PA => PS => PE (M00093)
